Phenylalanine metabolism in Escherichia coli 2845350
Subsystem of AGORA2 Escherichia coli 2845350, a genome-scale metabolic model of Escherichia coli 2845350, version 2.01. It holds 32 reactions and 39 genes.

1. 3-hydroxycinnamate hydroxylase (3HCINNMH), EC 1.14.13.-
   3-hydroxycinnamic acid + H+ + NADH + O2 -> 2,3-dihydroxicinnamic acid + H2O + NAD+  (cytosol)
   Genes: EC2845350_RS02550

2. 2,3-dihydroxycinnamate 1,2-dioxygenase (DHCINDO), EC 1.13.11.16
   2,3-dihydroxicinnamic acid + O2 -> H+ + 2-hydroxy-6-ketononatrienedioate  (cytosol)
   Genes: EC2845350_RS02555

3. 3-(3-hydroxy-phenyl)propionate hydroxylase (3HPPPNH), EC 1.14.13.-
   3-(3-hydroxy-phenyl)propionate + H+ + NADH + O2 -> 3-(2,3-Dihydroxyphenyl)propanoate + H2O + NAD+  (cytosol)
   Genes: EC2845350_RS02550

4. 2,3-dihydroxypheylpropionate 1,2-dioxygenase (HPPPNDO), EC 1.13.11.16
   3-(2,3-Dihydroxyphenyl)propanoate + O2 -> H+ + 2-Hydroxy-6-oxonona-2,4-diene-1,9-dioate  (cytosol)
   Genes: EC2845350_RS02555

5. Cinnamate dioxygenase (CINNDO), EC 1.14.12.19, 1.14.12.-
   trans-Cinnamate + H+ + NADH + O2 -> cis-3-(3-carboxyethenyl)-3,5-cyclohexadiene-1,2-diol + NAD+  (cytosol)
   Genes: EC2845350_RS15080 or EC2845350_RS15085

6. 2,3-dihydroxycinnamate dehydrogenase (DHCIND), EC 1.3.1.87
   cis-3-(3-carboxyethenyl)-3,5-cyclohexadiene-1,2-diol + NAD+ -> 2,3-dihydroxicinnamic acid + H+ + NADH  (cytosol)
   Genes: EC2845350_RS15095

7. 3-deoxy-D-arabino-heptulosonate 7-phosphate synthetase (DDPA), EC 4.1.2.15
   D-Erythrose 4-phosphate + H2O + Phosphoenolpyruvate -> 2-Dehydro-3-deoxy-D-arabino-heptonate 7-phosphate + phosphate  (cytosol)
   Genes: unknown gene and (EC2845350_RS04885 or EC2845350_RS10560 or EC2845350_RS15460) and unknown gene

8. 3-dehydroquinate synthase (DHQS), EC 4.2.3.4
   2-Dehydro-3-deoxy-D-arabino-heptonate 7-phosphate -> 3-Dehydroquinate + phosphate  (cytosol)
   Genes: EC2845350_RS19985 or WP_001401226.1

9. 3-dehydroquinate dehydratase, irreversible (DHQTi), EC 4.2.1.10
   3-Dehydroquinate -> 3-Dehydroshikimate + H2O  (cytosol)
   Genes: EC2845350_RS10495

10. shikimate dehydrogenase (SHK3Dr), EC 1.1.1.25
   3-Dehydroshikimate + H+ + NADPH <-> NADP+ + Shikimate  (cytosol)
   Genes: EC2845350_RS19495 or EC2845350_RS10490 or WP_001400407.1

11. shikimate:NAD+ 3-oxidoreductase (SHK3OR)
   NAD+ + Shikimate <-> 3-Dehydroshikimate + H+ + NADH  (cytosol)
   Genes: WP_001400407.1

12. shikimate kinase (SHKK), EC 2.7.1.71
   ATP + Shikimate -> ADP + H+ + Shikimate 5-phosphate  (cytosol)
   Genes: 1116124.3.3904_1.peg or 1116124.3.528_3.peg

13. 3-phosphoshikimate 1-carboxyvinyltransferase (PSCVT), EC 2.5.1.19
   Phosphoenolpyruvate + Shikimate 5-phosphate <-> 5-O-(1-Carboxyvinyl)-3-phosphoshikimate + phosphate  (cytosol)
   Genes: 1116124.3.1179_6.peg

14. chorismate synthase (CHORS), EC 4.2.3.5
   5-O-(1-Carboxyvinyl)-3-phosphoshikimate -> chorismate + phosphate  (cytosol)
   Genes: 1116124.3.2742.peg

15. chorismate mutase (CHORM), EC 5.4.99.5
   chorismate -> Prephenate  (cytosol)
   Genes: 1116124.3.3001_10_13.peg or 1116124.3.3002_10_23.peg or 1116124.3.608_10.peg

16. L-arogenate aminotransferase (LAGAT)
   L-Arogenate + 2-Oxoglutarate <-> L-glutamate + Prephenate  (cytosol)
   Genes: EC2845350_RS18445 or WP_001301395.1

17. Phenylalanine Transaminase (PHETA1), EC 2.6.1.1, 2.6.1.42, 2.6.1.5, 2.6.1.57, 2.6.1.58, 2.6.1.9
   2-Oxoglutarate + L-phenylalanine <-> L-glutamate + keto-phenylpyruvate  (cytosol)
   Genes: 1116124.3.1200_21.peg or 1116124.3.2419_20.peg or 1116124.3.4574_16.peg or 1116124.3.4886_21.peg

18. Phenylpyruvate:Oxygen Oxidoreductase (Hydroxylating, Decarboxylating) (PPOR), EC 1.13.11.27
   O2 + keto-phenylpyruvate -> 2-Hydroxyphenylacetate + CO2  (cytosol)
   Genes: EC2845350_RS24235 or EC2845350_RS24235

19. L-arogenate:2-oxoglutarate aminotransferase (LARGNAT), EC 2.6.1.57
   L-Arogenate + Oxaloacetate <-> L-aspartate + Prephenate  (cytosol)
   Genes: 1116124.3.1200_21.peg or 1116124.3.2419_20.peg or 1116124.3.4574_16.peg or 1116124.3.4886_21.peg

20. prephenate dehydratase (PPNDH), EC 4.2.1.51
   H+ + Prephenate -> CO2 + H2O + keto-phenylpyruvate  (cytosol)
   Genes: 1116124.3.3001_10_13.peg

21. L-quinate:NADP+ 3-oxidoreductase (QUI3OR)
   NADP+ + Quinate <-> 3-Dehydroquinate + H+ + NADPH  (cytosol)
   Genes: WP_001400407.1

22. Quinate:NAD+ 5-oxidoreductase (QUI5OR)
   NAD+ + Quinate <-> 3-Dehydroquinate + H+ + NADH  (cytosol)
   Genes: WP_001400407.1

23. Melilotate 3-monooxygenase (MELTOX), EC 1.14.13.4
   H+ + Melilotate + NADH + O2 -> 3-(2,3-Dihydroxyphenyl)propanoate + H2O + NAD+  (cytosol)
   Genes: EC2845350_RS02550

24. 2-oxopent-4-enoate hydratase (OP4ENH), EC 4.2.1.80
   H2O + 2-Oxopent-4-enoate -> 4-Hydroxy-2-oxopentanoate  (cytosol)
   Genes: EC2845350_RS02565 or WP_000160710.1

25. 4-hydroxy-2-oxopentanoate aldolase (HOPNTAL), EC 4.1.3.39
   4-Hydroxy-2-oxopentanoate -> Acetaldehyde + Pyruvate  (cytosol)
   Genes: (EC2845350_RS02575 or WP_001013494.1) or (WP_001013494.1 or EC2845350_RS02575)

26. L-Phenylalanine Carboxy-Lyase (PHYCBOXL), EC 4.1.1.28, 4.1.1.53
   H+ + L-phenylalanine -> CO2 + 2-phenylethanamine  (cytosol)
   Genes: EC2845350_RS22935 or WP_001388743.1

27. Phenylpropanoate Dioxygenase (PPPNDO), EC 1.14.12.19
   H+ + NADH + O2 + Phenylpropanoate -> cis-3-(3-carboxyethyl)-3,5-cyclohexadiene-1,2-diol + NAD+  (cytosol)
   Genes: EC2845350_RS15080 or EC2845350_RS15085 or (EC2845350_RS15090 and EC2845350_RS15100)

28. 2,3-dihydroxyphenylpropionate dehydrogenase (DHPPD), EC 1.3.1.87
   cis-3-(3-carboxyethyl)-3,5-cyclohexadiene-1,2-diol + NAD+ -> 3-(2,3-Dihydroxyphenyl)propanoate + H+ + NADH  (cytosol)
   Genes: EC2845350_RS15095

29. Phenylacetaldehyde:NAD+ Oxidoreductase Phenylalanine Metabolism Styrene Degradation (r0545), EC 1.2.1.5
   H2O + NAD+ + phenylacetaldehyde -> 2 H+ + NADH + phenylacetate  (cytosol)
   Genes: WP_001430339.1 or EC2845350_RS08780

30. Phenylacetate Coenzyme A Ligase (PACCOAL), EC 6.2.1.30
   ATP + CoA + phenylacetate -> AMP + phenylacetyl-CoA(4-) + Diphosphate  (cytosol)
   Genes: EC2845350_RS08855

31. predicted multicomponent oxygenase/reductase subunit for phenylacetic acid degradation (PHACOAO), EC 1.14.13.149
   H2O + O2 + phenylacetyl-CoA(4-) -> cis-dihydrodiol derivative of phenylacetyl-CoA  (cytosol)

32. Beta-ketoadipyl-CoA thiolase (KACOAT2), EC 2.3.1.16
   CoA + cis-dihydrodiol derivative of phenylacetyl-CoA + H2O -> Acetyl-CoA + 3-hydroxyadipyl-CoA  (cytosol)